Mannan Metabolism in an organism or community that the file does not name
Subsystem of SRR9206100.asm1 (Gibbons-Lab/2021_microbiome_course_data), a genome-scale metabolic model of an organism or community that the file does not name. It holds 3 reactions and 1 gene.
The model file names no subsystems; reactions are grouped by the subsystem or pathway that their identifiers have in BiGG, VMH, KEGG or MetaCyc, so a group may be only a fragment of its pathway.

1. Mannase
   H2O + Mannotetraose → D-Mannose + Mannotriose (beta-1,4)  (cytosol)
   Genes: k141_16_75

2. Mannase
   H2O + Mannotriose (beta-1,4) → D-Mannose + Mannobiose (beta-1,4)  (cytosol)
   Genes: k141_16_75

3. Mannase
   H2O + Mannobiose (beta-1,4) → 2 D-Mannose  (cytosol)
   Genes: k141_16_75